One subsystem of lane122s000601_bin.2.o (franciscozorrilla/soil_auxo), a genome-scale metabolic model of an organism or community that the file does not name: 10 reactions and 9 genes.
The model file names no subsystems; reactions are grouped by the subsystem or pathway that their identifiers have in BiGG, VMH, KEGG or MetaCyc, so a group may be only a fragment of its pathway.

- 2-Amino-4-hydroxy-6-(erythro-1,2,3-trihydroxypropyl)dihydropteridine triphosphate + 3 H2O → Dihydroneopterin + 2 H+ + 3 Phosphate in the cytosol. Alkaline phosphatase  Dihydroneopterin (EC 3.1.3.1), encoded by k141_483819_flag_1_multi_6_0000_len_5720_6.
- Folate + NADPH + H+ → 7,8-Dihydrofolate + NADP+ in the cytosol. Folate reductase (EC 1.5.1.3), encoded by k141_14543_flag_1_multi_4_0000_len_4148_3.
- 2 Amino 4 hydroxy 6 hydroxymethyl 7 8 dihydropteridine + ATP → 2 Amino 4 hydroxy 6 hydroxymethyl 7 8 dihydropteridine diphosphate + AMP + H+ in the cytosol. 2-amino-4-hydroxy-6-hydroxymethyldihydropteridine diphosphokinase, encoded by k141_640370_flag_1_multi_4_0000_len_2507_2.
- 2 Amino 4 hydroxy 6 hydroxymethyl 7 8 dihydropteridine diphosphate + 4-Aminobenzoate → Dihydropteroate + Diphosphate in the cytosol. Dihydropteroate synthase (EC 2.5.1.15), encoded by k141_438579_flag_1_multi_3_0000_len_1851_2.
- 5-Formyltetrahydrofolate + H+ → H2O + 5,10-Methenyltetrahydrofolate in the cytosol. Aminomethyltransferase (EC 2.1.2.10), no gene assigned.
- H2O + 5,10-Methenyltetrahydrofolate → 5-Formyltetrahydrofolate + H+ in the cytosol. Tetrahydrofolate aminomethyltransferase (EC 2.1.2.10), encoded by k141_568163_flag_1_multi_5_0000_len_3195_3.
- 10-Formyltetrahydrofolate + H2O → Formate + H+ + 5,6,7,8-Tetrahydrofolate in the cytosol. Formyltetrahydrofolate deformylase (EC 3.5.1.10), encoded by k141_467374_flag_1_multi_3_0000_len_1641_1.
- ATP + Formate + 5,6,7,8-Tetrahydrofolate → 10-Formyltetrahydrofolate + ADP + Phosphate in the cytosol. Formate-tetrahydrofolate ligase (EC 6.3.4.3), no gene assigned.
- Glycine + NAD+ + 5,6,7,8-Tetrahydrofolate → CO2 + 5,10-Methylenetetrahydrofolate + NADH + Ammonium in the cytosol. Glycine Cleavage System (EC 1.4.4.2, 1.8.1.4, 2.1.2.10), encoded by k141_184989_flag_1_multi_3_0000_len_2603_1 or (k141_68380_flag_1_multi_3_0000_len_1733_1 and k141_95158_flag_1_multi_2_0000_len_1608_3).
- 2 H+ + 5,10-Methylenetetrahydrofolate + NADH → 5-Methyltetrahydrofolate + NAD+ in the cytosol. 5,10-methylenetetrahydrofolate reductase (NADH) (EC 1.5.1.20), no gene assigned.

Genes: k141_483819_flag_1_multi_6_0000_len_5720_6, k141_438579_flag_1_multi_3_0000_len_1851_2, k141_14543_flag_1_multi_4_0000_len_4148_3, k141_467374_flag_1_multi_3_0000_len_1641_1, k141_184989_flag_1_multi_3_0000_len_2603_1, k141_68380_flag_1_multi_3_0000_len_1733_1, k141_95158_flag_1_multi_2_0000_len_1608_3, k141_640370_flag_1_multi_4_0000_len_2507_2, k141_568163_flag_1_multi_5_0000_len_3195_3

Subsystem: Folate Metabolism